Lysine biosynthesis in Companilactobacillus crustorum
Subsystem of Lactobacillus crustorum JCM 15951 (Tjmoutinho/Lactobacillus), a genome-scale metabolic model of Companilactobacillus crustorum. It holds 7 reactions and 4 genes.
The model file names no subsystems; reactions are grouped by the subsystem or pathway that their identifiers have in BiGG, VMH, KEGG or MetaCyc, so a group may be only a fragment of its pathway.

reaction | equation | compartment | EC | gene rule | PMID
N6-Acetyl-LL-2,6-diaminoheptanedioate amidohydrolase | H2O + N-acetyl-LL-2,6-diaminopimelate ⇌ Acetate + LL-2,6-Diaminopimelate | cytosol | 3.5.1.47 | 1423737_._3_._peg_._878 | -
LL-2,6-Diaminoheptanedioate 2-epimerase | LL-2,6-Diaminopimelate ⇌ meso-2,6-Diaminopimelate | cytosol | 5.1.1.7 | 1423737_._3_._peg_._883 | -
meso-2,6-diaminoheptanedioate carboxy-lyase (L-lysine-forming) | H+ + meso-2,6-Diaminopimelate ⇌ CO2 + L-Lysine | cytosol | 4.1.1.20 | 1423737_._3_._peg_._880 | -
UDP-N-acetylmuramoyl-L-alanyl-D-glutamate:(L)-meso-2,6-diaminoheptanedioate gamma-ligase (ADP-forming) | ATP + meso-2,6-Diaminopimelate + UDP-N-acetylmuramoyl-L-alanyl-D-glutamate → ADP + Phosphate + H+ + UDP-N-acetylmuramoyl-L-alanyl-D-gamma-glutamyl-meso-2-6-diaminopimelate | cytosol | 6.3.2.13 | - | -
UDP-N-acetylmuramoyl-L-alanyl-D-glutamyl-meso-2,6-diaminoheptanedioate:D-alanyl-D-alanine ligase(ADP-forming) | ATP + Ala-Ala + UDP-N-acetylmuramoyl-L-alanyl-D-gamma-glutamyl-meso-2-6-diaminopimelate → ADP + Phosphate + H+ + UDP-N-acetylmuramoyl-L-alanyl-D-glutamyl-6-carboxy-L-lysyl-D-alanyl- D-alanine | cytosol | 6.3.2.10, 6.3.2.15 | - | -
rxn03012 | L-2-Amino-6-oxopimelate → H2O + H+ + tetrahydrodipicolinate | cytosol | 3.5.99.- | - | -
Acetyl-CoA:L-2,3,4,5-tetrahydrodipicolinate N2-acetyltransferase | H2O + Acetyl-CoA + tetrahydrodipicolinate ⇌ CoA + L-2-Acetamido-6-oxopimelate | cytosol | 2.3.1.89 | 1423737_._3_._peg_._879 | -

Genes: 1423737_._3_._peg_._879, 1423737_._3_._peg_._883, 1423737_._3_._peg_._878, 1423737_._3_._peg_._880